One subsystem of blankName (saracardoso/Metabolic_Models), a genome-scale metabolic model of Homo sapiens: 61 reactions and 39 genes.

1. MAR01305, EC 1.14.99.1
   arachidonate + 2 O2 -> prostaglandin G2  (endoplasmic reticulum)
   Genes: PTGS2 or PTGS1
   Evidence: PMID 4521806, 4776443 Closed in the default model.

2. MAR01307, EC 1.14.99.1
   2 H+ + prostaglandin G2 -> H2O + prostaglandin H2  (endoplasmic reticulum)
   Genes: PTGS2 or PTGS1
   Evidence: PMID 4514999

3. MAR01308, EC 5.3.99.4
   prostaglandin H2 -> prostaglandin I2  (endoplasmic reticulum)
   Genes: PTGIS
   Evidence: PMID 15115769

4. MAR01310
   6-oxo-prostaglandin F1alpha <-> H2O + prostaglandin I2  (endoplasmic reticulum)
   Evidence: PMID 10534257

5. MAR01313, EC 5.3.99.5
   prostaglandin H2 -> thromboxane A2  (endoplasmic reticulum)
   Genes: TBXAS1
   Evidence: PMID 7925341, 11465543 Closed in the default model.

6. MAR01315
   H2O + thromboxane A2 -> thromboxane B2  (endoplasmic reticulum) Closed in the default model.

7. NAD Dependent 11-Hydroxythromboxane B2 Dehydrogenase
   11-dehydro-thromboxane B2 + H+ + NADH <-> NAD+ + thromboxane B2  (cytosol)

8. MAR01319
   6-oxo-prostaglandin E1 + H+ + NADH <-> 6-oxo-prostaglandin F1alpha + NAD+  (cytosol)

9. MAR01318
   6-oxo-prostaglandin F1alpha -> H2O + prostaglandin I2  (cytosol) Closed in the default model.

10. MAR01320
   6-oxo-prostaglandin F1alpha + 2 H+ + 2 NADH <-> H2O + 2 NAD+ + prostaglandin F1alpha  (cytosol)

11. MAR01321, EC 4.2.1.-
   H2O + prostaglandin A2 -> prostaglandin E2  (cytosol)
   Genes: RPP14 or SCARF2
   Evidence: PMID 10200320, 234423 Closed in the default model.

12. MAR01324
   H2O + prostaglandin B2 <-> prostaglandin E2  (cytosol)
   Evidence: PMID 11447235

13. MAR01341, EC 3.1.-.-
   H2O + prostaglandin-PGE2-glyceryl ester <-> glycerol + H+ + prostaglandin E2  (cytosol)
   Evidence: PMID 11447235

14. MAR01342, EC 3.1.-.-
   H2O + prostaglandin-PGE2-1-glyceryl ester <-> glycerol + H+ + prostaglandin E2  (cytosol)
   Evidence: PMID 11447235

15. MAR01343, EC 3.1.-.-
   H2O + prostaglandin-PGE2-3-glyceryl ester <-> glycerol + H+ + prostaglandin E2  (cytosol)
   Evidence: PMID 11447235

16. MAR01347, EC 3.5.1.99
   2-arachidonoylglycerol + H2O <-> arachidonate + glycerol + H+  (cytosol)
   Genes: FAAH
   Evidence: PMID 12023533, 11585048

17. MAR01346, EC 3.5.1.99
   arachidonate + ethanolamine -> anandamide + H2O  (cytosol)
   Genes: FAAH
   Evidence: PMID 11585048, 12023533, 12060782, 11585048

18. MAR01364
   arachidonate + O2- -> 12-peroxy-(5Z,8Z,10E,14Z)-eicosatetraenoate + H+  (cytosol)
   Evidence: PMID 2123555 Closed in the default model.

19. MAR01365
   12-peroxy-(5Z,8Z,10E,14Z)-eicosatetraenoate + ascorbate + O2 -> 11,15-cyclo-12,14-cycloperoxy-8-hydroperoxy-(5Z,9E)-eicosadienoate + monodehydroascorbate  (cytosol)
   Evidence: PMID 2123555

20. MAR01366
   11,15-cyclo-12,14-cycloperoxy-8-hydroperoxy-(5Z,9E)-eicosadienoate + 4 H+ <-> 11,15-cyclo-8,12,14-trihydroxy-(5Z,9E)-eicosadienoic acid + H2O  (cytosol)
   Evidence: PMID 2123555

21. MAR01322, EC 5.3.-.-
   prostaglandin A2 -> prostaglandin C2  (cytosol)
   Evidence: PMID 234423 Closed in the default model.

22. MAR01323, EC 5.3.3.9
   prostaglandin B2 -> prostaglandin C2  (cytosol)
   Evidence: PMID 234423 Closed in the default model.

23. MAR01328
   15-keto-prostaglandin F2alpha + H+ + NADH <-> NAD+ + prostaglandin F2alpha  (cytosol)

24. MAR01325, EC 1.1.1.188
   NAD+ + prostaglandin F2alpha -> H+ + NADH + prostaglandin H2  (cytosol)
   Genes: AKR1C3

25. MAR01312, EC 5.3.99.3
   prostaglandin H2 -> prostaglandin E2  (cytosol)
   Genes: PTGES3 or PTGES2 or PTGES
   Evidence: PMID 10922363

26. MAR01330, EC 5.3.99.2
   prostaglandin H2 -> prostaglandin D2  (cytosol)
   Genes: PTGDS or HPGDS Closed in the default model.

27. MAR01329, EC 1.1.1.188
   H+ + NADPH + prostaglandin D2 <-> NADP+ + prostaglandin F2alpha  (cytosol)
   Genes: AKR1C3

28. MAR01326, EC 1.1.1.188
   NADP+ + prostaglandin F2alpha -> H+ + NADPH + prostaglandin H2  (cytosol)
   Genes: AKR1C3
   Evidence: PMID 12543809, 7948008

29. MAR01339, EC 5.3.99.5
   12(S)-HHT + H+ + malonic-dialdehyde <-> prostaglandin H2  (cytosol)
   Genes: TBXAS1
   Evidence: PMID 6812567, 6440597, 11097184, 6440597

30. MAR01327, EC 1.1.1.184, 1.1.1.189
   NADP+ + prostaglandin F2alpha -> H+ + NADPH + prostaglandin E2  (cytosol)
   Genes: DHRS4 or CBR1 or CBR3 or AKR1C3 Closed in the default model.

31. MAR01336
   15-dehydro-prostaglandin D2 + H+ + NADPH <-> NADP+ + prostaglandin D2  (cytosol)

32. MAR01338
   15-deoxy-delta-12,14-PGD2 + H2O <-> prostaglandin D2  (cytosol)

33. MAR01383
   9-deoxy-delta12-PGD2 + H2O <-> 2 H+ + prostaglandin D2  (cytosol)
   Evidence: PMID 9755286

34. MAR01333
   H2O + prostaglandin J2 <-> prostaglandin D2  (endoplasmic reticulum)
   Evidence: PMID 9755286, 10200320, 10200320, 11786541, 8521498, 8521498, 11786541

35. MAR01334
   15-deoxy-PGD2 + H2O -> prostaglandin D2  (cytosol)
   Evidence: PMID 8521498, 11786541 Closed in the default model.

36. MAR01335
   delta-12-prostaglandin J2 + H2O -> prostaglandin D2  (endoplasmic reticulum)
   Evidence: PMID 9755286 Closed in the default model.

37. MAR01337
   13,14-dihydro-15-keto-PGD2 <-> 15-dehydro-prostaglandin D2 + 2 H+  (cytosol)

38. MAR01344, EC 1.1.1.141
   15-oxo-prostaglandin E2-glyceryl ester + H+ + NADPH <-> NADP+ + prostaglandin-PGE2-glyceryl ester  (cytosol)
   Genes: HPGD

39. MAR01345
   H2O + prostaglandin-PGB2-glyceryl ester <-> prostaglandin-PGE2-glyceryl ester  (cytosol)
   Evidence: PMID 11447235

40. MAR01350, EC 1.14.99.1
   2-arachidonoylglycerol + O2 -> 12-hydroperoxyeicosatetraenoate-glyceryl-ester  (cytosol)
   Genes: PTGS2 or PTGS1
   Evidence: PMID 12244105

41. MAR01370, EC 2.5.1.18
   GSH + prostaglandin A2 <-> S-(PGA2)-glutathione  (cytosol)
   Genes: MGST1 or GSTO2 or GSTP1 or MGST2 or GSTT2 or GSTZ1 or GSTT2B or GSTM1 or GSTM5 or GSTM3 or MGST3 or PTGES or GSTO1 or HPGDS or GSTM4 or GSTA4 or GSTA3 or GSTA5 or GSTK1 or GSTM2 or GSTA1 or GSTA2
   Evidence: PMID 9755286

42. MAR01374
   15-deoxy-delta-12,14-PGJ2 + H2O <-> delta-12-prostaglandin J2  (cytosol)

43. MAR01373
   delta-12-prostaglandin J2 <-> prostaglandin J2  (cytosol)

44. MAR01332
   H2O + prostaglandin J2 -> prostaglandin D2  (cytosol)
   Evidence: PMID 9755286, 10200320, 10200320, 11786541, 8521498, 8521498, 11786541 Closed in the default model.

45. MAR01367, EC 1.1.1.188, 2.5.1.18
   GSH + prostaglandin J2 <-> S-(PGJ2)-glutathione  (cytosol)
   Genes: MGST1 or GSTO2 or GSTP1 or MGST2 or GSTT2 or GSTZ1 or GSTT2B or GSTM1 or GSTM5 or GSTM3 or MGST3 or PTGES or GSTO1 or HPGDS or GSTM4 or GSTA4 or GSTA3 or GSTA5 or AKR1C3 or GSTK1 or GSTM2 or GSTA1 or GSTA2
   Evidence: PMID 9755286, 9755286

46. MAR01379, EC 2.5.1.18
   delta-12-prostaglandin J2 + GSH <-> S-(9-deoxy-delta9,12-PGD2)-glutathione  (cytosol)
   Genes: MGST1 or GSTO2 or GSTP1 or MGST2 or GSTT2 or GSTZ1 or GSTT2B or GSTM1 or GSTM5 or GSTM3 or MGST3 or PTGES or GSTO1 or HPGDS or GSTM4 or GSTA4 or GSTA3 or GSTA5 or GSTK1 or GSTM2 or GSTA1 or GSTA2
   Evidence: PMID 9755286

47. MAR01382, EC 1.1.1.188
   H+ + NADPH + S-(9-deoxy-delta9,12-PGD2)-glutathione <-> NADP+ + S-(11-OH-9-deoxy-delta9,12-PGD2)-glutathione  (cytosol)
   Genes: AKR1C3
   Evidence: PMID 9755286

48. MAR01375
   15-deoxy-prostaglandin J2 + H2O -> prostaglandin J2  (cytosol)
   Evidence: PMID 10200320, 8521498, 11786541 Closed in the default model.

49. MAR01376
   15-deoxy-prostaglandin J2 + H2O -> delta-12-prostaglandin J2  (cytosol)
   Evidence: PMID 11786541, 8521498, 11786541, 8521498 Closed in the default model.

50. MAR01384, EC 2.5.1.18
   9-deoxy-delta12-PGD2 + GSH <-> S-(9-deoxy-delta12-PGD2)-glutathione  (cytosol)
   Genes: MGST1 or GSTO2 or GSTP1 or MGST2 or GSTT2 or GSTZ1 or GSTT2B or GSTM1 or GSTM5 or GSTM3 or MGST3 or PTGES or GSTO1 or HPGDS or GSTM4 or GSTA4 or GSTA3 or GSTA5 or GSTK1 or GSTM2 or GSTA1 or GSTA2
   Evidence: PMID 9755286

51. MAR01387, EC 1.1.1.188
   H+ + NADPH + S-(9-deoxy-delta12-PGD2)-glutathione <-> NADP+ + S-(11-hydroxy-9-deoxy-delta12-PGD2)-glutathione  (cytosol)
   Genes: AKR1C3
   Evidence: PMID 9755286

52. MAR01388, EC 1.13.11.33
   dihomo-gamma-linolenate + O2 -> 15-HpETrE  (cytosol)
   Genes: ALOX15 or ALOX15B

53. MAR01389
   15(S)-HETrE + H2O <-> 15-HpETrE + 2 H+  (cytosol)
   Evidence: PMID 10617998, 1329675

54. MAR01390, EC 1.14.99.1
   dihomo-gamma-linolenate + 2 O2 -> prostaglandin G1  (cytosol)
   Genes: PTGS2 or PTGS1
   Evidence: PMID 9115911, 9732298

55. MAR01391, EC 1.14.99.1
   dihomo-gamma-linolenate + 2 O2 -> prostaglandin G1  (endoplasmic reticulum)
   Genes: PTGS2 or PTGS1
   Evidence: PMID 9115911, 9732298

56. MAR01393, EC 1.14.99.1
   2 H+ + prostaglandin G1 <-> H2O + prostaglandin H1  (endoplasmic reticulum)
   Genes: PTGS2 or PTGS1

57. MAR01395, EC 4.2.1.-
   H2O + prostaglandin A1 <-> prostaglandin E1  (cytosol)
   Genes: RPP14 or SCARF2
   Evidence: PMID 234423

58. MAR01394, EC 5.3.99.3
   prostaglandin E1 <-> prostaglandin H1  (cytosol)
   Genes: PTGES3 or PTGES2 or PTGES
   Evidence: PMID 9732298, 9115911

59. MAR01398, EC 2.5.1.18
   GSH + prostaglandin A1 <-> S-(PGA1)-glutathione  (cytosol)
   Genes: MGST1 or GSTO2 or GSTP1 or MGST2 or GSTT2 or GSTZ1 or GSTT2B or GSTM1 or GSTM5 or GSTM3 or MGST3 or PTGES or GSTO1 or HPGDS or GSTM4 or GSTA4 or GSTA3 or GSTA5 or GSTK1 or GSTM2 or GSTA1 or GSTA2
   Evidence: PMID 9755286

60. MAR01401, EC 5.3.3.9
   prostaglandin A1 -> prostaglandin C1  (cytosol)
   Evidence: PMID 234423 Closed in the default model.

61. MAR01402, EC 5.3.3.9
   prostaglandin B1 -> prostaglandin C1  (cytosol)
   Evidence: PMID 234423 Closed in the default model.

Subsystem: Prostaglandin biosynthesis